Path2Models BMID000000140640: Nicotinate and nicotinamide metabolism
Organism: Isosphaera pallida (strain ATCC 43644 / DSM 9630 / IS1B)
19 reactions and 29 genes.
The model assigns no subsystems; reactions are grouped by the KEGG pathway of their KEGG reaction, so a group may be only a fragment of its pathway. Arrows are two-way because the pipeline did not curate directions.

reaction | equation | compartment | EC | gene rule | PMID
L-aspartate:oxygen oxidoreductase | H(+) + hydrogen peroxide + Iminoaspartate ⇌ dioxygen + L-aspartate(1-) | intracellular | 1.4.3.16 | Isop_3169 or MetaCyc_GI5T_3218_MONOMER | -
L-aspartate:NADP+ oxidoreductase (deaminating) | H(+) + H(+) + Iminoaspartate + NADPH ⇌ L-aspartate(1-) + NADP(+) | intracellular | 1.4.1.21 | Isop_3169 | -
L-aspartate:NAD+ oxidoreductase (deaminating) | H(+) + H(+) + NADH(2-) + Iminoaspartate ⇌ L-aspartate(1-) + NAD(+) | intracellular | 1.4.1.21 | Isop_3169 | -
Deamido-NAD+:L-glutamine amido-ligase (AMP-forming) | H2O + ATP + deamido-NAD(2-) + L-glutamine zwitterion ⇌ H(+) + diphosphate(3-) + AMP + NAD(+) + L-glutamate | intracellular | 6.3.1.5, 6.3.5.1 | Isop_1443 or MetaCyc_GI5T_1460_MONOMER | -
ATP:nicotinamide-nucleotide adenylyltransferase | H(+) + ATP + beta-nicotinamide D-ribonucleotide ⇌ diphosphate(3-) + NAD(+) | intracellular | 2.7.7.1, 2.7.7.18 | Isop_2696 | -
ATP:NAD+ 2'-phosphotransferase | H(+) + NADP(+) + ADP ⇌ ATP + NAD(+) | intracellular | 2.7.1.23 | Isop_1783 or Isop_1122 or Isop_1123 or Isop_1124 or MetaCyc_GI5T_1809_MONOMER | -
NADPH:NAD+ oxidoreductase | NADPH + NAD(+) ⇌ NADH(2-) + NADP(+) | intracellular | 1.6.1.1, 1.6.1.2 | Isop_1122 or Isop_1123 or Isop_1124 or Isop_1783 or MetaCyc_GI5T_1138_MONOMER | -
NADP+ 2'-phosphohydrolase | H2O + NADP(+) ⇌ NAD(+) + phosphate | intracellular | 3.1.3.- | - | -
deamido-NAD+:ammonia ligase (AMP-forming) | H(+) + diphosphate(3-) + AMP + NAD(+) ⇌ NH4(+) + ATP + deamido-NAD(2-) | intracellular | 6.3.1.5, 6.3.5.1 | Isop_1443 or MetaCyc_GI5T_1460_MONOMER | -
ATP:nicotinamide-nucleotide adenylyltransferase | H(+) + nicotinate beta-D-ribonucleotide + ATP ⇌ diphosphate(3-) + deamido-NAD(2-) | intracellular | 2.7.7.1, 2.7.7.18 | Isop_2696 or MetaCyc_GI5T_2734_MONOMER | -
Nicotinate-nucleotide:pyrophosphate phosphoribosyltransferase (carboxylating) | 2 H(+) + 5-phosphoribosyl diphosphate + quinolinate(2-) ⇌ diphosphate(3-) + CO(2) + nicotinate beta-D-ribonucleotide | intracellular | 2.4.2.19 | Isop_2784 or MetaCyc_GI5T_2825_MONOMER | -
Nicotinate D-ribonucleotide phosphohydrolase | nicotinate beta-D-ribonucleotide + H2O ⇌ beta-D-ribosylnicotinate + phosphate | intracellular | 3.1.3.5 | Isop_0013 or Isop_3030 | -
Nicotinate D-ribonucleoside:orthophosphate ribosyltransferase | H(+) + nicotinate + alpha-D-ribose 1-phosphate(2-) ⇌ beta-D-ribosylnicotinate + phosphate | intracellular | 2.4.2.1 | Isop_0275 or Isop_1489 | -
Nicotinate D-ribonucleotide:diphosphate phosphoribosyltransferase | H(+) + nicotinate + 5-phosphoribosyl diphosphate ⇌ diphosphate(3-) + nicotinate beta-D-ribonucleotide | intracellular | 2.4.2.11 | Isop_1413 or MetaCyc_GI5T_1429_MONOMER | -
Nicotinamide amidohydrolase | H2O + nicotinamide ⇌ NH4(+) + nicotinate | intracellular | 3.5.1.19 | Isop_2250 | -
NAD+ phosphohydrolase | H2O + NAD(+) ⇌ 2 H(+) + AMP + beta-nicotinamide D-ribonucleotide | intracellular | 3.6.1.22, 3.6.1.9, 6.5.1.2 | MetaCyc_GI5T_295_MONOMER or MetaCyc_GI5T_2039_MONOMER or MetaCyc_GI5T_2234_MONOMER or MetaCyc_GI5T_2558_MONOMER | -
Nicotinamide ribonucleotide phosphohydrolase | H2O + beta-nicotinamide D-ribonucleotide ⇌ beta-nicotinamide D-riboside + phosphate | intracellular | 3.1.3.5 | Isop_0013 or Isop_3030 or MetaCyc_GI5T_2402_MONOMER or MetaCyc_GI5T_13_MONOMER | -
N-Ribosylnicotinamide:orthophosphate ribosyltransferase | H(+) + nicotinamide + alpha-D-ribose 1-phosphate(2-) ⇌ beta-nicotinamide D-riboside + phosphate | intracellular | 2.4.2.1 | Isop_0275 or Isop_1489 | -
glycerone phosphate:iminosuccinate alkyltransferase (cyclizing) | Iminoaspartate + glycerone phosphate ⇌ 2 H2O + quinolinate(2-) + phosphate | intracellular | 2.5.1.72 | Isop_2718 or MetaCyc_GI5T_2756_MONOMER | -